A KEGG organism pathway
Organism: Anaerotruncus colihominis (Prokaryotes > Bacteria > Clostridia > Anaerotruncus)
Derived from the reference map by orthology, which does not show that the pathway is active here.

## Reactions
Hydrogen sulfide => L-Cysteine. O-Acetyl-L-serine + Hydrogen sulfide <=> L-Cysteine + Acetate (R00897, EC 2.5.1.47). Catalysed by cysteine synthase: cysK (K5I23_03895), cysK (K5I23_12570).

This pathway is Sulfur cycle - Anaerotruncus colihominis.
KEGG pathway acol01320
Class: Pathway map

## Modules complete in this genome
Cysteine biosynthesis, serine => cysteine (M00021)
